One subsystem of SRR9220115.asm1 (Gibbons-Lab/2021_microbiome_course_data), a genome-scale metabolic model of an organism or community that the file does not name: 6 reactions and 7 genes.
The model file names no subsystems; reactions are grouped by the subsystem or pathway that their identifiers have in BiGG, VMH, KEGG or MetaCyc, so a group may be only a fragment of its pathway.

reaction | equation | compartment | EC | gene rule | PMID
Deamino-NAD+ nucleotidohydrolase | Deamino-NAD+ + H2O → AMP + 2 H+ + Nicotinate D-ribonucleotide | cytosol | 3.6.1.22, 3.6.1.9 | k141_171_17 | -
5'-nucleotidase | H2O + Nicotinate D-ribonucleotide → Nicotinate D-ribonucleoside + Phosphate | cytosol | 3.1.3.-, 3.1.3.5 | k141_101_46 or k141_232_3 or k141_34_90 | -
Nicotinate-mononucleotide adenylyltransferase | ATP + Deamino-NAD+ + L-Glutamine + H2O → AMP + L-Glutamate + H+ + NAD+ + Diphosphate | cytosol | 6.3.5.1 | k141_63_49 | -
Nicotinamide ribonucleotide phosphohydrolase | H2O + NMN → Phosphate + N Ribosylnicotinamide | cytosol | 3.1.3.-, 3.1.3.5 | k141_101_46 or k141_232_3 or k141_34_90 | -
Purine nucleoside phosphorylase | Phosphate + N Ribosylnicotinamide ⇌ H+ + Nicotinamide + Alpha-D-Ribose 1-phosphate | cytosol | 2.4.2.1 | k141_143_28 or k141_272_4 | -
Nucleotide phosphatase | H+ + Nicotinate + Alpha-D-Ribose 1-phosphate → Nicotinate D-ribonucleoside + Phosphate | cytosol | 2.4.2.1 | k141_272_4 | -

Genes: k141_171_17, k141_63_49, k141_101_46, k141_232_3, k141_34_90, k141_272_4, k141_143_28

Subsystem: NAD Metabolism